Sphingolipid metabolism - Bacillus sp. R45
KEGG pathway bacx00600
Organism: Bacillus sp. R45 (Prokaryotes > Bacteria > Bacilli > Bacillus)
The steps and any description are KEGG's general ones. This genome's genes are matched to them by orthology.
Only part of this genome's gene assignments is listed here.
Class: Metabolism > Lipid metabolism

## Reactions
Digalactosylceramide => Galactosylceramide. Digalactosylceramide + H2O <=> Galactosylceramide + D-Galactose (R04019, EC 3.2.1.22). Catalysed by alpha-galactosidase: melA (L3V45_14145).
alpha-D-Galactosyl-(1->4)-beta-D-galactosyl-(1->4)-beta-D-glucosyl-(1<->1)-ceramide => Lactosylceramide. alpha-D-Galactosyl-(1->4)-beta-D-galactosyl-(1->4)-beta-D-glucosyl-(1<->1)-ceramide + H2O <=> D-Galactose + Lactosylceramide (R03618, EC 3.2.1.22). Catalysed by alpha-galactosidase: melA.
